One subsystem of Saccha (anicetdji/metabolic-modelling), a genome-scale metabolic model of Escherichia coli str. K-12 substr. MG1655: 16 reactions and 16 genes.
The model file names no subsystems; reactions are grouped by the subsystem or pathway that their identifiers have in BiGG, VMH, KEGG or MetaCyc, so a group may be only a fragment of its pathway.

1. Dihydroxy-acid dehydratase (2,3-dihydroxy-3-methylbutanoate), EC 4.2.1.9
   (R)-2,3-Dihydroxy-3-methylbutanoate → 3-Methyl-2-oxobutanoate + H2O  (cytosol)
   Genes: ilvD

2. 2-isopropylmalate synthase, EC 2.3.3.13
   3-Methyl-2-oxobutanoate + Acetyl-CoA + H2O → 3-Carboxy-3-hydroxy-4-methylpentanoate + CoA + H+  (cytosol)
   Genes: leuA

3. 2-isopropylmalate hydratase, EC 4.2.1.33
   2-Isopropylmaleate + H2O ⇌ 3-Carboxy-3-hydroxy-4-methylpentanoate  (cytosol)
   Genes: leuD and leuC

4. Valine transaminase, EC 2.6.1.42, 2.6.1.6
   2-Oxoglutarate + L-Valine ⇌ 3-Methyl-2-oxobutanoate + L-Glutamate  (cytosol)
   Genes: ilvE

5. Valine-pyruvate aminotransferase, EC 2.6.1.66
   3-Methyl-2-oxobutanoate + L-Alanine ⇌ Pyruvate + L-Valine  (cytosol)
   Genes: avtA

6. 2-aceto-2-hydroxybutanoate synthase, EC 2.2.1.6
   2-Oxobutanoate + H+ + Pyruvate → (S)-2-Aceto-2-hydroxybutanoate + CO2  (cytosol)
   Genes: (ilvN and ilvB) or (ilvI and ilvH)

7. Ketol-acid reductoisomerase (2-Acetolactate), EC 1.1.1.86
   (S)-2-Aceto-2-hydroxybutanoate + H+ + NADPH ⇌ (R)-2,3-Dihydroxy-3-methylpentanoate + NADP+  (cytosol)
   Genes: ilvC

8. Dihydroxy-acid dehydratase (2,3-dihydroxy-3-methylpentanoate), EC 4.2.1.9
   (R)-2,3-Dihydroxy-3-methylpentanoate → (S)-3-Methyl-2-oxopentanoate + H2O  (cytosol)
   Genes: ilvD

9. Isoleucine transaminase, EC 2.6.1.42
   2-Oxoglutarate + L-Isoleucine ⇌ (S)-3-Methyl-2-oxopentanoate + L-Glutamate  (cytosol)
   Genes: ilvE

10. Leucine transaminase (irreversible), EC 2.6.1.42, 2.6.1.6, 2.6.1.67
   4-Methyl-2-oxopentanoate + L-Glutamate → 2-Oxoglutarate + L-Leucine  (cytosol)
   Genes: ilvE or tyrB

11. Acetolactate synthase, EC 2.2.1.6
   H+ + 2 Pyruvate → (S)-2-Acetolactate + CO2  (cytosol)
   Genes: (ilvI and ilvH) or (ilvN and ilvB)

12. Ketol-acid reductoisomerase (2,3-dihydroxy-3-methylbutanoate), EC 1.1.1.383, 1.1.1.86
   (R)-2,3-Dihydroxy-3-methylbutanoate + NADP+ ⇌ (S)-2-Acetolactate + H+ + NADPH  (cytosol)
   Genes: ilvC

13. 3-isopropylmalate dehydrogenase, EC 1.1.1.85
   3-Carboxy-2-hydroxy-4-methylpentanoate + NAD+ → 3-Carboxy-4-methyl-2-oxopentanoate + H+ + NADH  (cytosol)
   Genes: leuB or dmlA

14. 2-Oxo-4-methyl-3-carboxypentanoate decarboxylation, EC 1.1.1.85
   3-Carboxy-4-methyl-2-oxopentanoate + H+ → 4-Methyl-2-oxopentanoate + CO2  (cytosol)
   Genes: none (spontaneous)

15. 3-isopropylmalate dehydratase, EC 4.2.1.33
   3-Carboxy-2-hydroxy-4-methylpentanoate ⇌ 2-Isopropylmaleate + H2O  (cytosol)
   Genes: leuD and leuC

16. L-threonine deaminase, EC 4.3.1.19
   L-Threonine → 2-Oxobutanoate + Ammonium  (cytosol)
   Genes: ilvA or tdcB

Genes: ilvN, ilvB, ilvI, ilvH, ilvD, ilvE, leuB, dmlA, leuD, leuC, leuA, ilvC, tyrB, ilvA, tdcB, avtA

Subsystem: Valine, leucine, and isoleucine metabolism